Pathway: Selenocompound metabolism - Francisella tularensis subsp. holarctica FTNF002-00
KEGG pathway fta00450
Organism: Francisella tularensis subsp. holarctica FTNF002-00 (Prokaryotes > Bacteria > other Gammaproteobacteria > Francisella)
Projected from a reference pathway through KEGG orthologs, so not all of it need apply to this organism.
Class: Metabolism > Metabolism of other amino acids

Reactions
  L-Selenocysteine => L-Alanine + Hydrogen selenide. L-Selenocysteine + Reduced acceptor <=> Hydrogen selenide + L-Alanine + Acceptor (R03599, EC 4.4.1.16). Catalysed by cysteine desulfurase / selenocysteine lyase: FTA_1408.
  L-Selenomethionine => Selenomethionyl-tRNA(Met). ATP + L-Selenomethionine + tRNA(Met) <=> AMP + Diphosphate + Selenomethionyl-tRNA(Met) (R04773, EC 6.1.1.10). Catalysed by methionyl-tRNA synthetase: metG (FTA_0468).
  Selenite => Hydrogen selenide. Hydrogen selenide + 3 NADP+ + 3 H2O <=> Selenite + 3 NADPH + 5 H+ (R03596, EC 1.8.1.9). Catalysed by thioredoxin reductase (NADPH): trxB (FTA_1656).
  Methylselenic acid => Methaneselenol. 2 NADPH + 2 H+ + Methylselenic acid <=> 2 NADP+ + 2 H2O + Methaneselenol (R09372, EC 1.8.1.9). Catalysed by thioredoxin reductase (NADPH): trxB.
